Vitamin B2 metabolism in Salmonella enterica subsp enterica serovar Agona str 04 O 05
Subsystem of AGORA2 Salmonella enterica subsp enterica serovar Agona str 04 O 05, a genome-scale metabolic model of Salmonella enterica subsp enterica serovar Agona str 04 O 05, version 2.01. It holds 15 reactions and 17 genes.

1. 3,4-Dihydroxy-2-butanone-4-phosphate synthase, EC 4.1.99.12
   D-ribulose 5-phosphate(2-) => 3,4-dihydroxy-2-butanone 4-phosphate + Formate + H+  (cytosol)
   Genes: 1265657.3.4264_6.peg
   MetaNetX MNXR26412

2. riboflavin synthase, EC 2.5.1.9
   4-(1-D-Ribitylamino)-5-aminouracil + 3,4-dihydroxy-2-butanone 4-phosphate => 6,7-Dimethyl-8-(1-D-ribityl)lumazine + 2 H2O + phosphate  (cytosol)
   Genes: 1265657.3.4080_8.peg
   MetaNetX MNXR82301

3. riboflavin synthase, EC 2.5.1.9
   2 6,7-Dimethyl-8-(1-D-ribityl)lumazine => 4-(1-D-Ribitylamino)-5-aminouracil + Riboflavin  (cytosol)
   Genes: 1265657.3.539_10.peg
   MetaNetX MNXR84099

4. CTP:riboflavin 5-phosphotransferase
   CTP + Riboflavin <=> CDP + FMN + H+  (cytosol)
   Genes: WP_000706466.1

5. Acid Phosphatase (FMN), EC 3.1.3.2
   FMN + H2O => phosphate + Riboflavin  (cytosol)
   Genes: WP_000985574.1
   MetaNetX MNXR68280

6. Riboflavin Kinase, EC 2.7.1.26
   ATP + Riboflavin => ADP + FMN + H+  (cytosol)
   Genes: 1265657.3.3564_19_17.peg
   KEGG R00549; MetaNetX MNXR103429

7. FMN Adenylyltransferase, EC 2.7.7.2
   ATP + FMN + H+ => FAD + Diphosphate  (cytosol)
   Genes: 1265657.3.3564_19_17.peg
   Rhea 17240; KEGG R00161; MetaNetX MNXR95501

8. diaminohydroxyphosphoribosylaminopryrimidine deaminase (25drapp), EC 3.5.4.26
   2,5-Diamino-6-(ribosylamino)-4-(3H)-pyrimidinone 5-phosphate + H2O + H+ => 5-Amino-6-(5-phosphoribosylamino)uracil + Ammonium  (cytosol)
   Genes: 1265657.3.4079_2_5.peg

9. 5-amino-6-(5-phosphoribosylamino)uracil reductase, EC 1.1.1.193
   5-Amino-6-(5-phosphoribosylamino)uracil + H+ + NADPH => 5-Amino-6-(5-phosphoribitylamino)uracil + NADP+  (cytosol)
   Genes: 1265657.3.4079_2_5.peg
   MetaNetX MNXR745

10. pyrimidine phosphatase, EC 3.1.3.-
   5-Amino-6-(5-phosphoribitylamino)uracil + H2O => 4-(1-D-Ribitylamino)-5-aminouracil + phosphate  (cytosol)
   Genes: WP_000830109.1
   MetaNetX MNXR4352

11. Ferroxidase, EC 1.16.3.1
   4 Fe2+ + 4 H+ + O2 => 4 Fe3+ + 2 H2O  (cytosol)
   Genes: SA04_RS10550
   MetaNetX MNXR2250

12. GTP cyclohydrolase II, EC 3.5.4.25
   GTP + 3 H2O => 2,5-Diamino-6-hydroxy-4-(5-phosphoribosylamino)-pyrimidine + Formate + 2 H+ + Diphosphate  (cytosol)
   Genes: 1265657.3.2066.peg
   MetaNetX MNXR2835

13. diaminohydroxyphosphoribosylaminopyrimidine deaminase, EC 3.5.4.26
   2,5-Diamino-6-hydroxy-4-(5-phosphoribosylamino)-pyrimidine + H2O + H+ => 5-Amino-6-(5-phosphoribosylamino)uracil + Ammonium  (cytosol)
   Genes: SA04_RS25270 and SA04_RS25270
   MetaNetX MNXR82287

14. GTP diphosphokinase, EC 2.7.6.5
   ATP + GTP => AMP + Guanosine 3-diphosphate 5-triphosphate + H+  (cytosol)
   Genes: SA04_RS07775 or SA04_RS21255
   MetaNetX MNXR69192

15. 5-Nucleotidase (dTMP), EC 3.1.3.35, 3.1.3.5, 3.1.3.89
   H2O + NMN => phosphate + N-Ribosylnicotinamide  (cytosol)
   Genes: (SA04_RS16080 or SA04_RS23020 or SA04_RS20680) or SA04_RS14295
   MetaNetX MNXR15016